AGORA2 Acinetobacter baumannii ABNIH19: Cholesterol metabolism
Organism: Acinetobacter baumannii ABNIH19
3 reactions and 2 genes.

reaction | equation | compartment | EC | gene rule | PMID
Dimethylallyltranstransferase | Dimethylallyl diphosphate + Isopentenyl diphosphate => Geranyl diphosphate + Diphosphate | cytosol | 2.5.1.1 | ABNIH19_RS20655 and unknown genes | -
Geranyltranstransferase | Geranyl diphosphate + Isopentenyl diphosphate => Farnesyl diphosphate + Diphosphate | cytosol | 2.5.1.10 | unknown genes and ABNIH19_RS20655 | -
Farnesyltranstransferase (Trans, Trans, Cis-Geranylgeranyl Diphosphate-Generating) | Farnesyl diphosphate + Isopentenyl diphosphate => Diphosphate + trans,trans,cis-Geranylgeranyl diphosphate | cytosol | 2.5.1.- | ABNIH19_RS30925 | -